One subsystem of AGORA2 Staphylococcus aureus M0529, a genome-scale metabolic model of Staphylococcus aureus M0529, version 2.01: 33 reactions and 26 genes.

- 2-methylbutanoyl-CoA(4-) + dihydrolipoamide <-> S-(2-Methylbutanoyl)-dihydrolipoamide + CoA in the cytosol. (S)-2-methylbutanoyl-CoA:enzyme N6-(dihydrolipoyl)lysine S-(2-methylbutanoyl)transferase (EC 2.3.1.168), encoded by U5E_RS15315. MetaNetX MNXR80058.
- dihydrolipoamide + Isovaleryl-CoA <-> S-(2-Methylbutanoyl)-dihydrolipoamide + CoA in the cytosol. 3-methylbutanoyl-CoA:enzyme N6-(dihydrolipoyl)lysine (EC 2.3.1.168), encoded by U5E_RS15315. MetaNetX MNXR80105.
- 2-Methyl-1-hydroxybutyl-TPP + lipoamide <-> S-(2-Methylbutanoyl)-dihydrolipoamide + Thiamine diphosphate in the cytosol. LPAMMBT2 (EC 1.2.4.4), encoded by U5E_RS15320 and U5E_RS15325. MetaNetX MNXR80309.
- 3-methyl-2-oxobutanoate + H+ + Thiamine diphosphate -> 2-Methyl-1-hydroxypropyl-TPP + CO2 in the cytosol. Branched-chain alpha-keto acid dehydrogenase, E1 component, beta subunit (EC 1.2.4.4), encoded by U5E_RS15325 and U5E_RS15320. MetaNetX MNXR75110.
- 2-Methyl-1-hydroxypropyl-TPP + lipoamide <-> S-(2-Methylpropanoyl)-dihydrolipoamide + Thiamine diphosphate in the cytosol. LPAMMPT (EC 1.2.4.4), encoded by U5E_RS15320 and U5E_RS15325. MetaNetX MNXR80306.
- dihydrolipoamide + isobutyryl-CoA(4-) <-> S-(2-Methylpropanoyl)-dihydrolipoamide + CoA in the cytosol. 2-methylpropanoyl-coa[c]:enzyme N6-(dihydrolipoyl)lysine (EC 2.3.1.168), encoded by U5E_RS15315. MetaNetX MNXR79575.
- 3-methyl-2-oxopentanoate + H+ + Thiamine diphosphate -> 2-Methyl-1-hydroxybutyl-TPP + CO2 in the cytosol. 3 methyl 2 oxopentanoate decarboxylase (EC 1.2.4.4), encoded by U5E_RS15320 and U5E_RS15325. MetaNetX MNXR80308.
- 4-methyl-2-oxopentanoate + H+ + Thiamine diphosphate -> 3-Methyl-1-hydroxybutyl-TPP + CO2 in the cytosol. 4-methyl-2-oxopentanoate decarboxylase (EC 1.2.4.4), encoded by U5E_RS15325 and U5E_RS15320. MetaNetX MNXR75112.
- 3-Methyl-1-hydroxybutyl-TPP + lipoamide <-> S-(3-Methylbutanoyl)-dihydrolipoamide + Thiamine diphosphate in the cytosol. LPAMMBT (EC 1.2.4.4), encoded by U5E_RS15320 and U5E_RS15325. MetaNetX MNXR80307.
- 2-Oxobutanoate + Hydroxy ethyl Thiamin diphosphate <-> (S)-2-Aceto-2-hydroxybutanoate + Thiamine diphosphate in the cytosol. (S)-2-Aceto-2-hydroxybutanoate pyruvate-lyase (carboxylating) (EC 2.2.1.6), encoded by 1158462.3.64_6.peg or 1158462.3.65_7.peg. MetaNetX MNXR79679.
- (S)-2-Aceto-2-hydroxybutanoate <-> (R)-3-Hydroxy-3-methyl-2-oxopentanoate in the cytosol. (S)-2-Aceto-2-hydroxybutanoate isomerase (EC 1.1.1.86, 5.4.99.3), encoded by U5E_RS04435. MetaNetX MNXR76597.
- (R)-2,3-Dihydroxy-3-methylpentanoate + NADP+ <-> (R)-3-Hydroxy-3-methyl-2-oxopentanoate + H+ + NADPH in the cytosol. (R)-2,3-Dihydroxy-3-methylpentanoate:NADP+ oxidoreductase (EC 1.1.1.86), encoded by U5E_RS04435. MetaNetX MNXR83171.
- (S)-2-Aceto-2-hydroxybutanoate + H+ + NADPH <-> (R)-2,3-Dihydroxy-3-methylpentanoate + NADP+ in the cytosol. ketol-acid reductoisomerase (2-Acetolactate) (EC 1.1.1.86), encoded by 1158462.3.66.peg.
- (R)-2,3-Dihydroxy-3-methylpentanoate -> 3-methyl-2-oxopentanoate + H2O in the cytosol. Dihydroxy-acid dehydratase (2,3-dihydroxy-3-methylpentanoate) (EC 4.2.1.9), encoded by 1158462.3.63.peg. MetaNetX MNXR79704.
- 2-Oxoglutarate + L-isoleucine <-> 3-methyl-2-oxopentanoate + L-glutamate in the cytosol. Isoleucine Transaminase (EC 2.6.1.42), encoded by 1158462.3.1231_18.peg. Rhea 24804; KEGG R02199; MetaNetX MNXR96228.
- 2-Oxoglutarate + L-leucine <-> 4-methyl-2-oxopentanoate + L-glutamate in the cytosol. Leucine Transaminase (EC 2.6.1.42, 2.6.1.6, 2.6.1.67), encoded by 1158462.3.1231_18.peg. Rhea 18324; KEGG R01090; MetaNetX MNXR96229.
- 2-Oxoglutarate + L-valine <-> 3-methyl-2-oxobutanoate + L-glutamate in the cytosol. Valine Transaminase (EC 2.6.1.42, 2.6.1.6), encoded by 1158462.3.1231_18.peg. KEGG R01214; MetaNetX MNXR96230.
- 3-Carboxy-3-hydroxy-4-methylpentanoate + CoA + H+ <-> 3-methyl-2-oxobutanoate + Acetyl-CoA + H2O in the cytosol. 3-methyl-2-oxobutanoate synthase (EC 2.3.3.13, 4.1.3.12), encoded by 1158462.3.67.peg. MetaNetX MNXR3135.
- H+ + Pyruvate + Thiamine diphosphate -> CO2 + Hydroxy ethyl Thiamin diphosphate in the cytosol. pyruvatethiamin diphosphate acetaldehydetransferase (EC 2.2.1.6), encoded by U5E_RS08535 or (U5E_RS04425 and U5E_RS04430) or U5E_RS05220 or (U5E_RS12840 and U5E_RS12835). MetaNetX MNXR73600.
- (S)-2-Acetolactate + Thiamine diphosphate <-> Hydroxy ethyl Thiamin diphosphate + Pyruvate in the cytosol. 2-Acetolactate pyruvate-lyase (carboxylating) (EC 2.2.1.6), encoded by 1158462.3.64_6.peg or 1158462.3.65_7.peg. MetaNetX MNXR70454.
- S-Acetyldihydrolipoamide + Thiamine diphosphate -> Hydroxy ethyl Thiamin diphosphate + lipoamide in the cytosol. Lipoamide synthase (EC 1.2.4.1), encoded by U5E_RS12840 and U5E_RS12835. MetaNetX MNXR79609.
- 2 2-methylbutanoyl-CoA(4-) + O2 -> 2 2-methylcrotonoyl-CoA(4-) + 2 H2O in the cytosol. (S)-2-methylbutanoyl-CoA:oxygen 2,3-oxidoreductase (EC 1.3.8.1), encoded by U5E_RS05585 or U5E_RS08470. MetaNetX MNXR79601.
- (R)-2,3-Dihydroxy-3-methylbutanoate -> 3-methyl-2-oxobutanoate + H2O in the cytosol. dihydroxy-acid dehydratase (2,3-dihydroxy-3-methylbutanoate) (EC 4.2.1.9), encoded by 1158462.3.63.peg. MetaNetX MNXR68691.
- 3-hydroxy-2-methylpropanoate + NAD+ -> 2-methyl-3-oxopropanoate + H+ + NADH in the cytosol. 3 hydroxyisobutyrate dehydrogenase (EC 1.1.1.31), encoded by U5E_RS05890 or U5E_RS08750. MetaNetX MNXR2960.
- D-erythro-3-Methylmalate + NAD+ -> 2-Oxobutanoate + CO2 + NADH in the cytosol. (2R,3S)-3-methylmalate:NAD+ oxidoreductase, encoded by 1158462.3.68.peg.
- 3-Carboxy-2-hydroxy-4-methylpentanoate + NAD+ <-> 3-Carboxy-4-methyl-2-oxopentanoate + H+ + NADH in the cytosol. 3-isopropylmalate dehydrogenase (EC 1.1.1.85), encoded by 1158462.3.68.peg. MetaNetX MNXR3132.
- 3-Carboxy-4-methyl-2-oxopentanoate + H+ -> 4-methyl-2-oxopentanoate + CO2 in the cytosol. 2-Oxo-4-methyl-3-carboxypentanoate decarboxylation (EC 1.1.1.85), no gene assigned. MetaNetX MNXR3962.
- 3-Carboxy-2-hydroxy-4-methylpentanoate <-> 2-Isopropylmaleate + H2O in the cytosol. 3-isopropylmalate dehydratase (EC 4.2.1.33), encoded by 1158462.3.69_15.peg or 1158462.3.70_16.peg. MetaNetX MNXR3134.
- 2-Isopropylmaleate + H2O <-> 3-Carboxy-3-hydroxy-4-methylpentanoate in the cytosol. 2-isopropylmalate hydratase (EC 4.2.1.33), encoded by 1158462.3.69_15.peg or 1158462.3.70_16.peg. MetaNetX MNXR3133.
- (R)-2,3-Dihydroxy-3-methylbutanoate + NADP+ <-> (S)-2-Acetolactate + H+ + NADPH in the cytosol. ketol-acid reductoisomerase (2,3-dihydroxy-3-methylbutanoate) (EC 1.1.1.86), encoded by 1158462.3.66.peg. MetaNetX MNXR69294.
- (S)-2-Acetolactate <-> 2-Oxo-3-hydroxyisovalerate in the cytosol. (S)-2-Acetolactate isomerase (EC 5.4.99.3, 1.1.1.86), encoded by 1158462.3.66.peg. MetaNetX MNXR74397.
- (R)-2,3-Dihydroxy-3-methylbutanoate + NADP+ <-> 2-Oxo-3-hydroxyisovalerate + H+ + NADPH in the cytosol. ketol-acid reductoisomerase (2,3-dihydroxy-3-methylbutanoate) (EC 1.1.1.86), encoded by 1158462.3.66.peg. MetaNetX MNXR74267.
- 2-methylacetoacetyl-CoA(4-) + CoA -> Acetyl-CoA + Propanoyl-CoA in the cytosol. 2-Methylacetyl-CoA thiolase (EC 2.3.1.16), encoded by U5E_RS08745 or U5E_RS10400 or U5E_RS09340. MetaNetX MNXR342.

Genes: U5E_RS04435, U5E_RS15315, U5E_RS15325, U5E_RS15320, 1158462.3.67.peg, 1158462.3.64_6.peg, 1158462.3.65_7.peg, U5E_RS08535, U5E_RS04425, U5E_RS04430, U5E_RS05220, U5E_RS12840, U5E_RS12835, U5E_RS05585, U5E_RS08470, 1158462.3.66.peg, 1158462.3.63.peg, U5E_RS05890, U5E_RS08750, 1158462.3.1231_18.peg, 1158462.3.68.peg, 1158462.3.69_15.peg, 1158462.3.70_16.peg, U5E_RS08745, U5E_RS10400, U5E_RS09340

Subsystem: Valine, leucine, and isoleucine metabolism